AGORA2 Enterococcus faecalis ATCC 6055: Reactions with no subsystem
Organism: Enterococcus faecalis ATCC 6055
16 reactions and 18 genes.

1. ATP synthase (four protons for one ATP), EC 3.6.3.14
   ADP [cytosol] + 4 H+ [extracellular space] + phosphate [cytosol] -> ATP [cytosol] + H2O [cytosol] + 3 H+ [cytosol]
   Genes: WOU_RS15510 and unknown gene and WOU_RS15495 and unknown genes and (WP_002356559.1 or WOU_RS15490) and unknown gene and WOU_RS15500 and WOU_RS15505

2. cytochrome oxidase bd (ubiquinol-8: 2 protons), EC 1.10.3.14
   2 H+ [cytosol] + 0.5 O2 [cytosol] + Ubiquinol-8 [cytosol] -> H2O [cytosol] + 2 H+ [extracellular space] + Ubiquinone-8 [cytosol]
   Genes: 1169311.3.1794_19.peg or 1169311.3.1795_17.peg

3. Fe2 NAD oxidoreductase
   2 Fe2+ + H+ + NAD+ <-> 2 Fe3+ + NADH  (cytosol)
   Genes: WOU_RS19130

4. bio1
   0.0030965 10-Formyltetrahydrofolate + 0.0030965 2-Demethylmenaquinone 8 + 0.0030965 5-Methyltetrahydrofolate + 0.0030965 acyl carrier protein + 0.025011 Peptidoglycan polymer (n subunits) + 0.0030965 Adenosylcobalamin + 0.42793 L-alanine + 0.0030965 S-Adenosyl-L-methionine + 0.2467 L-arginine + 0.20083 L-asparagine + 0.20083 L-aspartate + 40.1102 ATP + 0.0030965 calcium(2+) + 0.0030965 Chloride + 0.010648 cardiolipin (tetraoctadecanoyl, n-C18:0) + 0.010648 cardiolipin (14-methyl-hexadecanoyl, anteiso-C17) + 0.010648 cardiolipin (15-methyl-hexadecanoyl, iso-C17) + 0.0030965 CoA + 0.0030965 Co2+ + 0.084104 CTP + 0.0030965 Cu2+ + 0.076147 L-cysteine + 0.020028 dATP + 0.012017 dCTP + 0.012017 dGTP + DNA replication + 0.020028 dTTP + 0.0030965 FAD + 0.0030965 Fe2+ + 0.0030965 Fe3+ + 0.21909 L-glutamine + 0.21909 L-glutamate + 0.50987 Glycine + 0.001806 glycerol teichoic acid (n=45), linked, unsubstituted + 0.001806 glycerol teichoic acid (n=45), linked, D-ala substituted + 0.001806 glycerol teichoic acid (n=45), linked, glucose substituted + 0.0030965 Reduced glutathione + 0.13541 GTP + 35.5403 H2O + 0.079264 L-histidine + 0.2418 L-isoleucine + 0.0030965 potassium + 0.37539 L-leucine + 0.28544 L-lysine + 0.1278 L-methionine + 0.0030965 magnesium + 0.0030965 Mn2+ + 0.0030965 Menaquinone 8 + 0.0030965 NAD+ + 0.0030965 NADP+ + 0.010648 phosphatidylethanolamine (dioctadecanoyl, n-C18:0) + 0.010648 Phosphatidylethanolamine (14-methyl-hexadecanoyl, anteiso-C17) + 0.010648 Phosphatidylethanolamine (15-methyl-hexadecanoyl, iso-C17) + 0.010648 Phosphatidylglycerol (dioctadecanoyl, n-C18:0) + 0.010648 Phosphatidylglycerol (14-methyl-hexadecanoyl, anteiso-C17) + 0.010648 Phosphatidylglycerol (15-methyl-hexadecanoyl, iso-C17) + 0.15452 L-phenylalanine + 0.0030965 Protoheme + 0.18435 L-proline + Protein biosynthesis + 0.0030965 Putrescine + 0.0030965 Pyridoxal 5-phosphate + 0.0030965 Ubiquinone-8 + 0.0030965 Riboflavin + RNA transcription + 0.17946 L-serine + 0.0030965 Siroheme + 0.0030965 sulfate + 0.0030965 Spermidine + 0.001885 minor teichoic acid (acetylgalactosamine glucose phosphate, n=30) + 0.0030965 5,6,7,8-Tetrahydrofolate + 0.0030965 Thiamine diphosphate + 0.21107 L-threonine + 0.047202 L-tryptophan + 0.12068 L-tyrosine + 0.025011 Undecaprenyl diphosphate + 0.090832 UTP + 0.35223 L-valine + 0.0030965 Zinc -> 0.025011 Peptidoglycan polymer (n-1 subunits) + 40 ADP + 0.0030965 apoprotein + Produced biomass + 0.0030965 Cobinamide + 0.0030965 5,6-Dimethylbenzimidazole + 40 H+ + 39.9969 phosphate + 0.48461 Diphosphate  (cytosol)

5. flavin reductase (NAD), EC 1.5.1.36, 1.5.1.41
   H+ + NADH + Riboflavin -> NAD+ + Reduced riboflavin  (cytosol)
   Genes: WOU_RS08580

6. frdo, EC 1.18.1.2
   Reduced ferredoxin + NADP+ -> Oxidized ferredoxin + H+ + NADPH  (cytosol)
   Genes: WP_002368301.1

7. hydrogenase (ubiquinone-8: 2 protons), EC 1.12.99.6
   Hydrogen [cytosol] + 2 H+ [cytosol] + Ubiquinone-8 [cytosol] -> 2 H+ [extracellular space] + Ubiquinol-8 [cytosol]
   Genes: unknown genes and (WP_010707351.1 or WOU_RS13740) and unknown genes

8. NADH dehydrogenase (ubiquinone-8 ), EC 1.6.5.3
   H+ + NADH + Ubiquinone-8 -> NAD+ + Ubiquinol-8  (cytosol)
   Genes: WOU_RS06430 or WP_002401320.1 or WOU_RS13710 or WP_002354747.1

9. NADH dehydrogenase (ubiquinone-8 & 3.5 protons), EC 1.6.5.3
   4.5 H+ [cytosol] + NADH [cytosol] + Ubiquinone-8 [cytosol] -> 3.5 H+ [extracellular space] + NAD+ [cytosol] + Ubiquinol-8 [cytosol]
   Genes: WP_002357559.1

10. cytochrome oxidase bd (menaquinol-8: 2 protons), EC 1.10.3.12
   2 H+ [cytosol] + Menaquinol 8 [cytosol] + 0.5 O2 [cytosol] -> H2O [cytosol] + 2 H+ [extracellular space] + Menaquinone 8 [cytosol]
   Genes: 1169311.3.1794_19.peg or 1169311.3.1795_17.peg

11. NADH dehydrogenase (menaquinone-8 & 0 protons), EC 1.6.5.3
   H+ + Menaquinone 8 + NADH -> Menaquinol 8 + NAD+  (cytosol)
   Genes: WP_002354747.1 or WOU_RS13710 or WOU_RS06430 or WP_002401320.1

12. Trimethylamine N-oxide reductase (menaquinol 8), EC 1.6.6.9
   H+ + Menaquinol 8 + Trimethylamine N-oxide -> H2O + Menaquinone 8 + trimethylamine  (cytosol)

13. NADH dehydrogenase (menaquinone-8 & 2 protons), EC 1.6.5.3
   3 H+ [cytosol] + Menaquinone 8 [cytosol] + NADH [cytosol] -> 2 H+ [extracellular space] + Menaquinol 8 [cytosol] + NAD+ [cytosol]
   Genes: WP_002357559.1

14. NADH dehydrogenase (demethylmenaquinone-8 & 2.8 protons), EC 1.6.5.3
   2-Demethylmenaquinone 8 [cytosol] + 3.8 H+ [cytosol] + NADH [cytosol] -> 2-Demethylmenaquinol 8 [cytosol] + 2.8 H+ [extracellular space] + NAD+ [cytosol]
   Genes: WP_002357559.1

15. Trimethylamine N-oxide reductase (demethylmenaquinol 8), EC 1.6.6.9
   2-Demethylmenaquinol 8 + H+ + Trimethylamine N-oxide -> 2-Demethylmenaquinone 8 + H2O + trimethylamine  (cytosol)

16. NADH dehydrogenase (demethylmenaquinone-8 & 0 protons), EC 1.6.5.3
   2-Demethylmenaquinone 8 + H+ + NADH -> 2-Demethylmenaquinol 8 + NAD+  (cytosol)
   Genes: WOU_RS13710 or WP_002354747.1 or WOU_RS06430 or WP_002401320.1

Genes: WOU_RS15510, WOU_RS15495, WP_002356559.1, WOU_RS15490, WOU_RS15500, WOU_RS15505, 1169311.3.1794_19.peg, 1169311.3.1795_17.peg, WOU_RS19130, WOU_RS08580, WP_002368301.1, WP_010707351.1, WOU_RS13740, WP_002354747.1, WOU_RS13710, WOU_RS06430, WP_002401320.1, WP_002357559.1